Cardiolipin Biosynthesis CL(10:0/10:0/18:1(9Z)/28:1(11Z)) (PW003618)

Organism: Saccharomyces cerevisiae S288C
Source: YMDB

Reactions of these enzymes among the pathway's metabolites:
1. PA(10:0/10:0) + Hydrogen Ion + Cytidine triphosphate => Pyrophosphate + CDP-DG(10:0/10:0); enzyme: Phosphatidate cytidylyltransferase (CDS1), Phosphatidate cytidylyltransferase, mitochondrial (TAM41)
2. CDP-DG(10:0/10:0) + Glycerol 3-phosphate => PGP(10:0/10:0) + hydron + Cytidine monophosphate; enzyme: CDP-diacylglycerol--glycerol-3-phosphate 3-phosphatidyltransferase (PGS1)
3. PGP(10:0/10:0) + water => phosphate + PG(10:0/10:0); enzyme: Phosphatidylglycerophosphatase GEP4, mitochondrial (GEP4)
4. PG(10:0/10:0) + CDP-DG(18:1(9Z)/28:1(11Z)) => Cytidine monophosphate + Hydrogen Ion + CL(10:0/10:0/18:1(9Z)/28:1(11Z)); enzyme: Cardiolipin synthase (CRD1)
5. CL(10:0/10:0/18:1(9Z)/28:1(11Z)) => 1-MLCL(0:0/10:0/10:0/18:1(9Z)); enzyme: Cld1p (N1P9W4)
6. 2-MLCL(10:0/10:0/18:1(9Z)/0:0) => CL(10:0/10:0/18:1(9Z)/28:1(11Z)); enzyme: Taz1p (N1NWI7)

Proteins:
Probable 1-acyl-sn-glycerol-3-phosphate acyltransferase (SLC1, YDL052C, P33333); Glycerol-3-phosphate O-acyltransferase 1 (GPT1, YBL011W, P32784); Glycerol-3-phosphate O-acyltransferase 2 (GPT2, YKR067W, P36148); Lysophospholipid acyltransferase (ALE1, YOR175C, Q08548); CDP-diacylglycerol--glycerol-3-phosphate 3-phosphatidyltransferase (PGS1, YCL004W, P25578); Phosphatidate cytidylyltransferase (CDS1, YBR029C, P38221); Cardiolipin synthase (CRD1, YDL142C, Q07560); Lipase 5 (TGL5, YOR081C, Q12043); Lipase 4 (TGL4, YKR089C, P36165); Phosphatidylglycerophosphatase GEP4, mitochondrial (GEP4, YHR100C, P38812); Taz1p (N1NWI7); Cld1p (N1P9W4); Mitochondrial distribution and morphology protein 35 (MDM35, YKL053C-A, O60200); Mitochondrial distribution and morphology protein 10 (MDM10, YAL010C, P18409); Maintenance of mitochondrial morphology protein 1 (MMM1, YLL006W, P41800); Mitochondrial distribution and morphology protein 34 (MDM34, YGL219C, P53083); Phosphatidate cytidylyltransferase, mitochondrial (TAM41, YGR046W, P53230); Protein UPS1, mitochondrial (UPS1, YLR193C, Q05776); Lysophosphatidic acid:oleoyl-CoA acyltransferase 1 (LOA1, YPR139C, Q06508); Mitochondrial distribution and morphology protein 12 (MDM12, YOL009C, Q92328)

Metabolites:
Coenzyme A; Glycerol 3-phosphate; Pyrophosphate; LPA(16:0/0:0); Cytidine triphosphate; Palmityl-CoA; Dihydroxyacetone phosphate; Cytidine monophosphate; NADPH; NADP; hexadec-2-enoyl-CoA; palmitoyl-CoA; hydron; water; phosphate; PA(16:0/16:1(9Z)); CL(10:0/10:0/18:1(9Z)/28:1(11Z)); 1-MLCL(0:0/10:0/10:0/18:1(9Z)); 2-MLCL(10:0/10:0/18:1(9Z)/0:0); CDP-DG(10:0/10:0); CDP-DG(18:1(9Z)/28:1(11Z)); PA(10:0/10:0); Glycerone phosphate; PG(10:0/10:0); PGP(10:0/10:0)